# Cardiolipin Biosynthesis CL(15:0/18:0/i-19:0/a-25:0) (PW305541)

Organism: Mus musculus
Category: Metabolic
Propagated by homology from PW223566

## Summary
Cardiolipin (CL) is an important component of the inner mitochondrial membrane where it constitutes about 20% of the total lipid composition. It is essential for the optimal function of numerous enzymes that are involved in mitochondrial energy metabolism (Wikipedia). Cardiolipin biosynthesis occurs mainly in the mitochondria, but there also exists an alternative synthesis route for CDP-diacylglycerol that takes place in the endoplasmic reticulum. This second route may supplement this pathway. All membrane-localized enzymes are coloured dark green in the image. First, dihydroxyacetone phosphate (or glycerone phosphate) from glycolysis is used by the cytosolic enzyme glycerol-3-phosphate dehydrogenase [NAD(+)] to synthesize sn-glycerol 3-phosphate. Second, the mitochondrial outer membrane enzyme glycerol-3-phosphate acyltransferase esterifies an acyl-group to the sn-1 position of sn-glycerol 3-phosphate to form 1-acyl-sn-glycerol 3-phosphate (lysophosphatidic acid or LPA). Third, the enzyme 1-acyl-sn-glycerol-3-phosphate acyltransferase converts LPA into phosphatidic acid (PA or 1,2-diacyl-sn-glycerol 3-phosphate) by esterifying an acyl-group to the sn-2 position of the glycerol backbone. PA is then transferred to the inner mitochondrial membrane to continue cardiolipin synthesis. Fourth, magnesium-dependent phosphatidate cytidylyltransferase catalyzes the conversion of PA into CDP-diacylglycerol. Fifth, CDP-diacylglycerol--glycerol-3-phosphate 3-phosphatidyltransferase synthesizes phosphatidylglycerophosphate (PGP). Sixth, phosphatidylglycerophosphatase and protein-tyrosine phosphatase dephosphorylates PGP to form phosphatidylglycerol (PG). Last, cardiolipin synthase catalyzes the synthesis of cardiolipin by transferring a phosphatidyl group from a second CDP-diacylglycerol to PG. It requires a divalent metal cation cofactor.

## Reactions among these elements
1. Dihydroxyacetone phosphate + NADH => Glycerol 3-phosphate + NAD; enzyme: Glycerol-3-phosphate dehydrogenase [NAD(+)], cytoplasmic (Gpd1)
2. CDP-DG(15:0/15:0) + Glycerol 3-phosphate => PGP(15:0/15:0) + Cytidine monophosphate; enzyme: CDP-diacylglycerol--glycerol-3-phosphate 3-phosphatidyltransferase, mitochondrial

## Proteins
Glycerol-3-phosphate dehydrogenase [NAD(+)], cytoplasmic (Gpd1, P13707); Glycerol-3-phosphate dehydrogenase [NAD(+)], cytoplasmic (Gpd1, Q5DTS5); 1-Acyl-sn-glycerol-3-phosphate acyltransferase epsilon (Agpat5, Q9D1E8); 1-acyl-sn-glycerol-3-phosphate acyltransferase epsilon (Agpat5, Q8CGN6); Phosphatidate cytidylyltransferase 2 (Cds2, Q99L43); Phosphatidate cytidylyltransferase 2 (Cds2, Q6NSU1); CDP-diacylglycerol--glycerol-3-phosphate 3-phosphatidyltransferase, mitochondrial (Pgs1, Q8BHF7); CDP-diacylglycerol--glycerol-3-phosphate 3-phosphatidyltransferase, mitochondrial (Pgs1, Q8R4R7); Phosphatidylglycerophosphatase and protein-tyrosine phosphatase 1 (Ptpmt1, Q66GT5); Phosphatidylglycerophosphatase and protein-tyrosine phosphatase 1 (Ptpmt1, Q9D622); Glycerol-3-phosphate acyltransferase; Cardiolipin synthase

## Genes in the diagram
Gpam, Crls1

## Metabolites
CDP-DG(15:0/15:0); Coenzyme A; Cytidine monophosphate; Cytidine triphosphate; Dihydroxyacetone phosphate; Glycerol 3-phosphate; Hydrogen Ion; LysoPA(15:0/0:0); NAD; NADH; Oleoyl-CoA; PA(15:0/15:0); PG(16:0/16:0); PGP(15:0/15:0); Phosphate; Pyrophosphate; Tetradecanoyl-CoA ; Water